One subsystem of AGORA2 Staphylococcus aureus subsp aureus DR10, a genome-scale metabolic model of Staphylococcus aureus subsp aureus DR10, version 2.01: 20 reactions and 19 genes.

1. Deoxyribokinase, EC 2.7.1.15
   ATP + 2-deoxy-D-ribose => 2-deoxy-D-ribose 5-phosphate(2-) + ADP + H+  (cytosol)
   Genes: ST398NM02_RS09735

2. 2-Deoxy-D-ribose-5-phosphate acetaldehyde-lyase, EC 4.1.2.4
   2-deoxy-D-ribose 5-phosphate(2-) <=> Acetaldehyde + Glyceraldehyde 3-phosphate  (cytosol)
   Genes: ST398NM02_RS14875 or ST398NM02_RS10805

3. Transaldolase, EC 2.2.1.2
   Glyceraldehyde 3-phosphate + Sedoheptulose 7-phosphate <=> D-Erythrose 4-phosphate + D-Fructose 6-phosphate  (cytosol)
   Genes: 1155079.3.401_41.peg

4. Sedoheptulose 1,7-bisphosphate D-glyceraldehyde-3-phosphate-lyase, EC 4.1.2.13
   Sedoheptulose 1,7-bisphosphate <=> Dihydroxyacetone phosphate + D-Erythrose 4-phosphate  (cytosol)
   Genes: ST398NM02_RS10740 or ST398NM02_RS13335

5. Transketolase, EC 2.2.1.1
   D-Erythrose 4-phosphate + D-xylulose 5-phosphate(2-) <=> D-Fructose 6-phosphate + Glyceraldehyde 3-phosphate  (cytosol)
   Genes: 1155079.3.1401_42.peg

6. Transketolase, EC 2.2.1.1
   alpha-D-Ribose 5-phosphate + D-xylulose 5-phosphate(2-) <=> Glyceraldehyde 3-phosphate + Sedoheptulose 7-phosphate  (cytosol)
   Genes: 1155079.3.1401_42.peg

7. ATPSedoheptulose 7-phosphate 1-phosphotransferase, EC 2.7.1.11
   ATP + Sedoheptulose 7-phosphate => ADP + H+ + Sedoheptulose 1,7-bisphosphate  (cytosol)
   Genes: ST398NM02_RS06015

8. 2-Deoxy-D-Ribose 1-Phosphate 1, 5-Phosphomutase Ec:5.4.2.7
   2-Deoxy-D-ribose 1-phosphate <=> 2-deoxy-D-ribose 5-phosphate(2-)  (cytosol)
   Genes: ST398NM02_RS14880

9. glucose 6-phosphate dehydrogenase
   D-Glucose 6-phosphate + NADP+ => 6-phospho-D-glucono-1,5-lactone + H+ + NADPH  (cytosol)
   Genes: ST398NM02_RS05115

10. 6-Phosphogluconolactonase, EC 3.1.1.31
   6-phospho-D-glucono-1,5-lactone + H2O => 6-Phospho-D-gluconate + H+  (cytosol)
   Genes: 1155079.3.1937_32.peg

11. Phosphogluconate Dehydrogenase, EC 1.1.1.351, 1.1.1.44
   6-Phospho-D-gluconate + NADP+ => CO2 + NADPH + D-ribulose 5-phosphate(2-)  (cytosol)
   Genes: 1155079.3.144_18.peg

12. Ribulose 5-Phosphate 3-Epimerase, EC 5.1.3.1
   D-ribulose 5-phosphate(2-) <=> D-xylulose 5-phosphate(2-)  (cytosol)
   Genes: ST398NM02_RS06620

13. Ribose-5-Phosphate Isomerase, EC 5.3.1.6
   alpha-D-Ribose 5-phosphate <=> D-ribulose 5-phosphate(2-)  (cytosol)
   Genes: ST398NM02_RS15705

14. gluconokinase, EC 2.7.1.12
   ATP + D-gluconate => 6-Phospho-D-gluconate + ADP + H+  (cytosol)
   Genes: ST398NM02_RS08925

15. Phosphopentomutase, EC 5.4.2.-, 5.4.2.2, 5.4.2.7
   alpha-D-Ribose 1-phosphate <=> alpha-D-Ribose 5-phosphate  (cytosol)
   Genes: ST398NM02_RS14880

16. Phosphoribosylpyrophosphate Synthetase, EC 2.7.6.1
   ATP + alpha-D-Ribose 5-phosphate <=> AMP + H+ + 5-Phospho-alpha-D-ribose 1-diphosphate  (cytosol)
   Genes: ST398NM02_RS15590

17. Ribokinase, EC 2.7.1.15
   ATP + D-ribose => ADP + H+ + alpha-D-Ribose 5-phosphate  (cytosol)
   Genes: ST398NM02_RS09735

18. D-Ribulokinase, EC 2.7.1.47
   ATP + D-ribulose => ADP + H+ + D-ribulose 5-phosphate(2-)  (cytosol)
   Genes: ST398NM02_RS15060

19. L-ribulokinase (L-ribulose), EC 2.7.1.16
   ATP + L-Ribulose => ADP + H+ + L-Ribulose 5-phosphate  (cytosol)
   Genes: ST398NM02_RS15060

20. Xylitol Dehydrogenase (D-Xyulose-Forming), EC 1.1.1.9
   NAD+ + xylitol <=> H+ + NADH + D-xylulose  (cytosol)
   Genes: ST398NM02_RS09805 or ST398NM02_RS11885

Subsystem: Pentose phosphate pathway